AGORA2 Enterococcus faecium UAA721: Lysine metabolism
Organism: Enterococcus faecium UAA721
7 reactions and 6 genes.

1. 4-hydroxy-tetrahydrodipicolinate synthase
   L-Aspartate 4-semialdehyde + Pyruvate <-> 4-hydroxy-tetrahydrodipicolinate + H2O + H+  (cytosol)
   Genes: 1157459.3.1938.peg

2. 4-hydroxy-tetrahydrodipicolinate reductase
   4-hydroxy-tetrahydrodipicolinate + H+ + NADH <-> H2O + NAD+ + 2,3,4,5-Tetrahydrodipicolinate  (cytosol)
   Genes: 1157459.3.1937.peg

3. L,L-diaminopimelate aminotransferase (irreversible)
   L-glutamate + H2O + H+ + 2,3,4,5-Tetrahydrodipicolinate -> LL-2,6-Diaminoheptanedioate + 2-Oxoglutarate  (cytosol)
   Genes: 1157459.3.1936.peg

4. diaminopimelate epimerase, EC 5.1.1.7
   LL-2,6-Diaminoheptanedioate <-> meso-2,6-Diaminoheptanedioate  (cytosol)
   Genes: SKC_RS08990

5. Acetyl-L,L-diaminopimelate aminotransferase, EC 2.6.1.-
   2-Oxoglutarate + N6-Acetyl-LL-2,6-diaminoheptanedioate <-> N Acetyl L 2 amino 6 oxopimelate + L-glutamate  (cytosol)
   Genes: 1157459.3.1933.peg

6. N-acetyl-L,L-diaminopimelate deacetylase irreversible
   H2O + N6-Acetyl-LL-2,6-diaminoheptanedioate -> LL-2,6-Diaminoheptanedioate + Acetate  (cytosol)
   Genes: 1157459.3.1939_17.peg

7. lysine decarboxylase, EC 4.1.1.18
   H+ + L-lysine -> 1,5-Diaminopentane + CO2  (cytosol)